Terpenoid backbone biosynthesis in Prosthecobacter debontii
Subsystem of 48467.0 (lanl/friendlyNets), a genome-scale metabolic model of Prosthecobacter debontii. It holds 13 reactions and 9 genes.
The model file names no subsystems; reactions are grouped by the subsystem or pathway that their identifiers have in BiGG, VMH, KEGG or MetaCyc, so a group may be only a fragment of its pathway.

1. 1-Deoxy-D-xylulose-5-phosphate isomeroreductase, EC 1.1.1.267
   2-C-methyl-D-erythritol4-phosphate + NADP <-> NADPH + H+ + 1-deoxy-D-xylulose5-phosphate  (cytosol)
   Genes: SKA99449.1

2. CTP: 2-C-Methyl-D-erythritol 4-phosphate cytidylyltransferase, EC 2.7.7.60
   CTP + 2-C-methyl-D-erythritol4-phosphate -> PPi + 4--cytidine5-diphospho-2-C-methyl-D-erythritol  (cytosol)
   Genes: SKB04770.1

3. ATP:4-(Cytidine 5'-diphospho)-2-C-methyl-D-erythritol 2-phosphotransferase, EC 2.7.1.148
   4--cytidine5-diphospho-2-C-methyl-D-erythritol + ATP -> ADP + H+ + 2-phospho-4--cytidine5-diphospho-2-C-methyl-D-erythritol  (cytosol)
   Genes: SKA90747.1

4. 2-Phospho-4-(cytidine 5'-diphospho)-2-C-methyl-D-erythritol CMP-lyase (cyclizing), EC 4.6.1.12
   2-phospho-4--cytidine5-diphospho-2-C-methyl-D-erythritol <-> 2-C-methyl-D-erythritol2-4-cyclodiphosphate + CMP  (cytosol)
   Genes: SKA80779.1

5. (E)-4-hydroxy-3-methylbut-2-en-1-yl-diphosphate:oxidized ferredoxinoxidoreductase (hydrating), EC 1.17.7.1
   2 H+ + 2-C-methyl-D-erythritol2-4-cyclodiphosphate + 2 Reducedferredoxin -> H2O + 1-Hydroxy-2-methyl-2-butenyl 4-diphosphate + 2 Oxidizedferredoxin  (cytosol)

6. 1-hydroxy-2-methyl-2-(E)-butenyl 4-diphosphate reductase (dmpp), EC 1.17.1.2
   1-Hydroxy-2-methyl-2-butenyl 4-diphosphate + NADH + H+ -> DMAPP + H2O + NAD  (cytosol)
   Genes: SKA90079.1 or SKB06212.1

7. Dimethylallyl-diphosphate:isopentenyl-diphosphate, EC 2.5.1.1
   Isopentenyldiphosphate + DMAPP -> PPi + H+ + Geranyldiphosphate  (cytosol)

8. Geranyl-diphosphate:isopentenyl-diphosphate geranyltrans-transferase, EC 2.5.1.10
   Geranyldiphosphate + Isopentenyldiphosphate -> PPi + H+ + Farnesyldiphosphate  (cytosol)
   Genes: SKB01271.1

9. trans,trans-Farnesyl-diphosphate:isopentenyl-diphosphate farnesyltranstransferase, EC 2.5.1.29
   Isopentenyldiphosphate + Farnesyldiphosphate -> Geranylgeranyl diphosphate + PPi + H+  (cytosol)
   Genes: SKA90696.1

10. geranylgeranyl-diphosphate:isopentenyl-diphosphate transferase (adding 2 isopentenyl units), EC 2.5.1.82
   2 Isopentenyldiphosphate + Geranylgeranyl diphosphate -> 2 PPi + 2 H+ + all-trans-Hexaprenyl diphosphate  (cytosol)

11. (2E,6E)-farnesyl-diphosphate:isopentenyl-diphosphate farnesyltranstransferase (adding 4 isopentenyl units), EC 2.5.1.30
   4 Isopentenyldiphosphate + Farnesyldiphosphate -> 4 PPi + 4 H+ + all-trans-Heptaprenyl diphosphate  (cytosol)
   Genes: SKA92337.1

12. isopentenyl-diphosphate:NAD(P)+ oxidoreductase, EC 1.17.1.2
   NADPH + H+ + 1-Hydroxy-2-methyl-2-butenyl 4-diphosphate -> H2O + NADP + Isopentenyldiphosphate  (cytosol)
   Genes: SKA90079.1 or SKB06212.1

13. (2E,6E)-farnesyl-diphosphate:isopentenyl-diphosphate cistransferase (adding 8 isopentenyl units), EC 2.5.1.31
   7 Isopentenyldiphosphate + trans,trans,cis-Geranylgeranyl diphosphate -> 7 PPi + 7 H+ + Bactoprenyl diphosphate  (cytosol)